Methanothermobacter_A_sp_ (MetabioinfomicsLab/Sanguineti_2025_code): seed.pwy34
Organism: an organism or community that the file does not name
4 reactions and 3 genes.

1. L-Leucine:2-oxoglutarate aminotransferase (rxn00806_c0), EC 2.6.1.42
   2-Oxoglutarate + L-Leucine <=> L-Glutamate + 4MOP  (cytosol)
   Genes: mca_mca_bin_63425_contig_29485_2178_1285 or mca_mca_bin_63425_contig_86160_1306_2970

2. L-Valine:2-oxoglutarate aminotransferase (rxn00903_c0), EC 2.6.1.42
   2-Oxoglutarate + L-Valine <=> L-Glutamate + 3-Methyl-2-oxobutanoate  (cytosol)
   Genes: mca_mca_bin_63425_contig_29485_2178_1285 or mca_mca_bin_63425_contig_86160_1306_2970

3. L-Isoleucine:2-oxoglutarate aminotransferase (rxn01575_c0), EC 2.6.1.42
   2-Oxoglutarate + L-Isoleucine <=> L-Glutamate + 3MOP  (cytosol)
   Genes: mca_mca_bin_63425_contig_29485_2178_1285 or mca_mca_bin_63425_contig_86160_1306_2970

4. glycine synthase (rxn00908_c0), EC 2.1.2.10
   NAD + Glycine + Tetrahydrofolate => CO2 + NADH + NH3 + 5-10-Methylenetetrahydrofolate  (cytosol)
   Genes: mca_mca_bin_63425_contig_85926_1991_780